Sulfur metabolism - Xanthomonas citri subsp. citri UI6
KEGG pathway xcj00920
Organism: Xanthomonas citri subsp. citri UI6 (Prokaryotes > Bacteria > other Gammaproteobacteria > Xanthomonas)
Derived from the reference map by orthology, which does not show that the pathway is active here.
Class: Metabolism > Energy metabolism

Sulfur is an essential element for life and the metabolism of organic sulfur compounds plays an important role in the global sulfur cycle. Sulfur occurs in various oxidation states ranging from +6 in sulfate to -2 in sulfide (H2S). Sulfate reduction can occur in both an energy consuming assimilatory pathway and an energy producing dissimilatory pathway. The assimilatory pathway, which is found in a wide range of organisms, produces reduced sulfur compounds for the biosynthesis of S-containing amino acids and does not lead to direct excretion of sulfide. In the dissimilatory pathway, which is restricted to obligatory anaerobic bacterial and archaeal lineages, sulfate (or sulfur) is the terminal electron acceptor of the respiratory chain producing large quantities of inorganic sulfide. Both pathways start from the activation of sulfate by reaction with ATP to form adenylyl sulfate (APS). In the assimilatory pathway APS is converted to 3'-phosphoadenylyl sulfate (PAPS) and then reduced to sulfite, and sulfite is further reduced to sulfide by the assimilatory sulfite reductase. In the dissimilatory pathway APS is directly reduced to sulfite, and sulfite is further reduced to sulfide by the dissimilatory sulfite reductase. The capacity for oxidation of sulfur is quite widespread among bacteria and archaea, comprising phototrophs and chemolithoautotrophs. The SOX (sulfur-oxidation) system is a well-known sulfur oxidation pathway and is found in both photosynthetic and non-photosynthetic sulfur-oxidizing bacteria. Green sulfur bacteria and purple sulfur bacteria carry out anoxygenic photosynthesis with reduced sulfur compounds such as sulfide and elemental sulfur, as well as thiosulfate (in some species with the SOX system), as the electron donor for photoautotrophic growth. In some chemolithoautotrophic sulfur oxidizers (such as Thiobacillus denitrificans), it has been suggested that dissimilatory sulfur reduction enzymes operate in the reverse direction, forming a sulfur oxidation pathway from sulfite to APS and then to sulfate.

Assimilatory sulfate reduction, sulfate => H2S (module M00176, complete in this genome)
1. Sulfate <=> Adenylyl sulfate. ATP + Sulfate <=> Diphosphate + Adenylyl sulfate (R00529, EC 2.7.7.4). Catalysed by bifunctional enzyme CysN/CysC: J158_03492; sulfate adenylyltransferase subunit 2: J158_03493.
2. Adenylyl sulfate => 3'-Phosphoadenylyl sulfate. ATP + Adenylyl sulfate <=> ADP + 3'-Phosphoadenylyl sulfate (R00509, EC 2.7.1.25). Catalysed by bifunctional enzyme CysN/CysC: J158_03492.
3. 3'-Phosphoadenylyl sulfate => Sulfite. Thioredoxin + 3'-Phosphoadenylyl sulfate <=> Thioredoxin disulfide + Sulfite + Adenosine 3',5'-bisphosphate (R02021, EC 1.8.4.8). Catalysed by phosphoadenosine phosphosulfate reductase: J158_03496.
4. Sulfite <=> Hydrogen sulfide. Hydrogen sulfide + 3 NADP+ + 3 H2O <=> Sulfite + 3 NADPH + 3 H+ (R00858, EC 1.8.1.2). Catalysed by sulfite reductase (NADPH) flavoprotein alpha-component: J158_03112, J158_03494, J158_04167; sulfite reductase (NADPH) hemoprotein beta-component: J158_03495.

Further reactions
* 3-(Methylthio)propanoyl-CoA => 3-(Methylthio)acryloyl-CoA. 3-(Methylthio)propanoyl-CoA + Acceptor <=> 3-(Methylthio)acryloyl-CoA + Reduced acceptor (R11130, EC 1.3.99.41). Catalysed by 3-(methylsulfanyl)propanoyl-CoA dehydrogenase: J158_02731.
* O-Acetyl-L-serine + Hydrogen sulfide => L-Cysteine. O-Acetyl-L-serine + Hydrogen sulfide <=> L-Cysteine + Acetate (R00897, EC 2.5.1.47). Catalysed by cysteine synthase: J158_03504.
* 3'-Phosphoadenylyl sulfate => Adenylyl sulfate. 3'-Phosphoadenylyl sulfate + H2O <=> Adenylyl sulfate + Orthophosphate (R00508, EC 3.1.3.7). Catalysed by 3'(2'), 5'-bisphosphate nucleotidase: J158_03231.
* O-Succinyl-L-homoserine + Hydrogen sulfide => Succinate + L-Homocysteine. O-Succinyl-L-homoserine + Hydrogen sulfide <=> L-Homocysteine + Succinate (R01288, EC 2.5.1.48). Catalysed by cystathionine gamma-synthase: J158_03204.
* Thiosulfate => Sulfite. Thiosulfate + Cyanide ion <=> Sulfite + Thiocyanate (R01931, EC 2.8.1.1). Catalysed by thiosulfate/3-mercaptopyruvate sulfurtransferase: J158_01735.
* L-Homoserine => O-Succinyl-L-homoserine. Succinyl-CoA + L-Homoserine <=> CoA + O-Succinyl-L-homoserine (R01777, EC 2.3.1.46). Catalysed by homoserine O-acetyltransferase/O-succinyltransferase: J158_02495, J158_03205.
* Alkanesulfonate => Sulfite. Alkanesulfonate + Reduced FMN + Oxygen <=> Aldehyde + FMN + Sulfite + H2O (R07210, EC 1.14.14.5). Catalysed by FMN reductase: J158_00450, J158_00975; alkanesulfonate monooxygenase: J158_00974.
* Methanesulfonic acid => Sulfite. Methanesulfonic acid + Reduced FMN + Oxygen <=> FMN + Sulfite + H2O + Formaldehyde (R10206, EC 1.14.14.34, 1.14.14.5). Catalysed by FMN reductase: J158_00450, J158_00975; alkanesulfonate monooxygenase: J158_00974.

Other genes on the map
* J158_01140: sulfate/thiosulfate-binding protein [K23163]
* J158_01141: sulfate ABC transporter, permease protein CysT [K02046]
* J158_01142: sulfate ABC transporter, permease protein CysW [K02047]
* J158_01143: sulfate ABC transporter, ATP-binding protein [K02045; EC 7.3.2.3]
* J158_00953: ABC-type nitrate/sulfonate/bicarbonate transport system, periplasmic component [K15553]
* J158_00973: ABC transporter, substrate-binding protein, aliphatic sulfonates family [K15553]
* J158_03361: ABC transporter, substrate-binding protein, aliphatic sulfonates family [K15553]
* J158_00951: ABC-type nitrate/sulfonate/bicarbonate transport system, permease component [K15554]
* J158_00972: ABC-type nitrate/sulfonate/bicarbonate transport system, permease component [K15554]
* J158_03360: ABC-type nitrate/sulfonate/bicarbonate transport system, permease component [K15554]
* J158_00952: ABC-type nitrate/sulfonate/bicarbonate transport system, ATPase component [K15555; EC 7.6.2.14]
* J158_00971: ABC-type nitrate/sulfonate/bicarbonate transport system, ATPase component [K15555; EC 7.6.2.14]
* J158_03359: ABC-type nitrate/sulfonate/bicarbonate transport system, ATPase component [K15555; EC 7.6.2.14]

Modules complete in this genome
* Assimilatory sulfate reduction, sulfate => H2S (M00176)
